A KEGG organism pathway
Organism: Lacticaseibacillus rhamnosus ATCC 8530 (Prokaryotes > Bacteria > Bacilli > Lacticaseibacillus)
Projected from a reference pathway through KEGG orthologs, so not all of it need apply to this organism.

[Reaction sequence 1]
1. alpha-D-Glucose => alpha-D-Glucose 6-phosphate. ATP + alpha-D-Glucose <=> ADP + alpha-D-Glucose 6-phosphate (R01786, EC 2.7.1.2). Catalysed by glucokinase: glcK (LRHK_1675).
2. alpha-D-Glucose 6-phosphate <=> D-Fructose 6-phosphate (R13199, EC 5.3.1.9). Catalysed by glucose-6-phosphate isomerase: LRHK_1129.
3. D-Fructose 6-phosphate => D-Fructose 1,6-bisphosphate. ATP + D-Fructose 6-phosphate <=> ADP + D-Fructose 1,6-bisphosphate (R00756, EC 2.7.1.11). Catalysed by 6-phosphofructokinase 1: pfkA (LRHK_1367).
4. D-Fructose 1,6-bisphosphate <=> Glycerone phosphate + D-Glyceraldehyde 3-phosphate (R01068, EC 4.1.2.13). Catalysed by fructose-bisphosphate aldolase, class II: LRHK_189, LRHK_402, LRHK_416, LRHK_425, LRHK_462, LRHK_533.
5. Glycerone phosphate <=> D-Glyceraldehyde 3-phosphate. D-Glyceraldehyde 3-phosphate <=> Glycerone phosphate (R01015, EC 5.3.1.1). Catalysed by triosephosphate isomerase (TIM): tpiA (LRHK_973).
6. D-Glyceraldehyde 3-phosphate <=> 3-Phospho-D-glyceroyl phosphate. D-Glyceraldehyde 3-phosphate + Orthophosphate + NAD+ <=> 3-Phospho-D-glyceroyl phosphate + NADH + H+ (R01061, EC 1.2.1.12). Catalysed by glyceraldehyde 3-phosphate dehydrogenase (phosphorylating): gap (LRHK_971).
7. 3-Phospho-D-glyceroyl phosphate <=> 3-Phospho-D-glycerate. ATP + 3-Phospho-D-glycerate <=> ADP + 3-Phospho-D-glyceroyl phosphate (R01512, EC 2.7.2.3). Catalysed by phosphoglycerate kinase: pgk (LRHK_972).
8. 3-Phospho-D-glycerate <=> 2-Phospho-D-glycerate. 2-Phospho-D-glycerate <=> 3-Phospho-D-glycerate (R01518, EC 5.4.2.11). Catalysed by 2,3-bisphosphoglycerate-dependent phosphoglycerate mutase: gpmA (LRHK_2146), LRHK_2355.
9. 2-Phospho-D-glycerate <=> Phosphoenolpyruvate. 2-Phospho-D-glycerate <=> Phosphoenolpyruvate + H2O (R00658, EC 4.2.1.11). Catalysed by enolase 1/2/3: eno (LRHK_974).
10. Phosphoenolpyruvate => Pyruvate. ATP + Pyruvate <=> ADP + Phosphoenolpyruvate (R00200, EC 2.7.1.40). Catalysed by pyruvate kinase: pyk (LRHK_1368).

[Reaction sequence 2]
1. beta-D-Glucose 6-phosphate => D-Glucono-1,5-lactone 6-phosphate. beta-D-Glucose 6-phosphate + NADP+ <=> D-Glucono-1,5-lactone 6-phosphate + NADPH + H+ (R02736, EC 1.1.1.363, 1.1.1.49). Catalysed by glucose-6-phosphate 1-dehydrogenase: zwf (LRHK_756). Alternatively: beta-D-Glucose 6-phosphate + NAD+ <=> D-Glucono-1,5-lactone 6-phosphate + NADH + H+ (R10907, EC 1.1.1.363). Catalysed by glucose-6-phosphate 1-dehydrogenase: zwf.
2. D-Glucono-1,5-lactone 6-phosphate => 6-Phospho-D-gluconate. D-Glucono-1,5-lactone 6-phosphate + H2O <=> 6-Phospho-D-gluconate (R02035, EC 3.1.1.31). Catalysed by 6-phosphogluconolactonase: LRHK_898.
3. 6-Phospho-D-gluconate => D-Ribulose 5-phosphate. 6-Phospho-D-gluconate + NADP+ <=> D-Ribulose 5-phosphate + CO2 + NADPH + H+ (R01528, EC 1.1.1.44). Catalysed by 6-phosphogluconate dehydrogenase: gnd (LRHK_1699), gnd (LRHK_276). Alternatively: 6-Phospho-D-gluconate + NAD+ <=> D-Ribulose 5-phosphate + CO2 + NADH + H+ (R10221, EC 1.1.1.343). Catalysed by 6-phosphogluconate dehydrogenase: gnd.

[Reaction sequence 3]
1. L-Serine => O-Acetyl-L-serine. L-Serine + Acetyl-CoA <=> O-Acetyl-L-serine + CoA (R00586, EC 2.3.1.30). Catalysed by serine O-acetyltransferase: LRHK_2612; serine O-acetyltransferase: LRHK_565.
2. O-Acetyl-L-serine + Hydrogen sulfide => L-Cysteine. O-Acetyl-L-serine + Hydrogen sulfide <=> L-Cysteine + Acetate (R00897, EC 2.5.1.47). Catalysed by cysteine synthase: LRHK_2614, cysK (LRHK_566).

[Reaction sequence 4]
1. Acetyl-CoA <=> Acetyl phosphate. Acetyl-CoA + Orthophosphate <=> CoA + Acetyl phosphate (R00230, EC 2.3.1.8). Catalysed by phosphate acetyltransferase: pta (LRHK_998).
2. Acetyl phosphate <=> Acetate. ATP + Acetate <=> ADP + Acetyl phosphate (R00315, EC 2.7.2.1). Catalysed by acetate kinase: ackA (LRHK_186), ackA (LRHK_2182).

[Reaction sequence 5 (genes listed for only part of it)]
1. beta-D-Glucose 6-phosphate => D-Glucono-1,5-lactone 6-phosphate. Reaction R02736 (zwf), as in step 1 of reaction sequence 2. Alternatively: Reaction R10907 (zwf), as in step 1 of reaction sequence 2.
2. D-Glucono-1,5-lactone 6-phosphate => 6-Phospho-D-gluconate. Reaction R02035 (LRHK_898), as in step 2 of reaction sequence 2.
3. 6-Phospho-D-gluconate => D-Ribulose 5-phosphate. Reaction R01528 (gnd), as in step 3 of reaction sequence 2. Alternatively: Reaction R10221 (gnd), as in step 3 of reaction sequence 2.
4. D-Ribulose 5-phosphate <=> D-Xylulose 5-phosphate (R01529, EC 5.1.3.1). Catalysed by ribulose-phosphate 3-epimerase: rpe (LRHK_1636).
5. From the product of step 3: D-Ribulose 5-phosphate <=> D-Ribose 5-phosphate. D-Ribose 5-phosphate <=> D-Ribulose 5-phosphate (R01056, EC 5.3.1.6). Catalysed by ribose 5-phosphate isomerase A: rpiA (LRHK_2804).
6. D-Ribose 5-phosphate + D-Xylulose 5-phosphate <=> Sedoheptulose 7-phosphate + D-Glyceraldehyde 3-phosphate. Reaction R01641. No gene is listed for this step.
7. Sedoheptulose 7-phosphate + D-Glyceraldehyde 3-phosphate <=> D-Erythrose 4-phosphate + D-Fructose 6-phosphate. Reaction R08575. No gene is listed for this step.
8. D-Erythrose 4-phosphate + D-Xylulose 5-phosphate <=> D-Fructose 6-phosphate + D-Glyceraldehyde 3-phosphate. Reaction R01067. No gene is listed for this step.
9. D-Fructose 6-phosphate <=> alpha-D-Glucose 6-phosphate. Reaction R13199 (LRHK_1129), as in step 2 of reaction sequence 1.
10. alpha-D-Glucose 6-phosphate <=> beta-D-Glucose 6-phosphate (R02739, EC 5.3.1.9). Catalysed by glucose-6-phosphate isomerase: LRHK_1129.

[Reaction sequence 6 (genes listed for only part of it)]
1. D-Gluconic acid => 2-Dehydro-3-deoxy-D-gluconate. Reaction R01538. No gene is listed for this step.
2. 2-Dehydro-3-deoxy-D-gluconate => 2-Dehydro-3-deoxy-6-phospho-D-gluconate. ATP + 2-Dehydro-3-deoxy-D-gluconate <=> ADP + 2-Dehydro-3-deoxy-6-phospho-D-gluconate (R01541, EC 2.7.1.45). Catalysed by 2-dehydro-3-deoxygluconokinase: LRHK_2803, LRHK_49, LRHK_56.
3. 2-Dehydro-3-deoxy-6-phospho-D-gluconate <=> D-Glyceraldehyde 3-phosphate + Pyruvate (R05605, EC 4.1.2.14). Catalysed by 2-dehydro-3-deoxyphosphogluconate aldolase / (4S)-4-hydroxy-2-oxoglutarate aldolase: eda (LRHK_2802), eda (LRHK_48), LRHK_483.
4. D-Glyceraldehyde 3-phosphate <=> 3-Phospho-D-glyceroyl phosphate. Reaction R01061 (gap), as in step 6 of reaction sequence 1.
5. 3-Phospho-D-glyceroyl phosphate <=> 3-Phospho-D-glycerate. Reaction R01512 (pgk), as in step 7 of reaction sequence 1.

[Further reactions]
- Acetyl-CoA => Malonyl-CoA. ATP + Acetyl-CoA + HCO3- <=> ADP + Orthophosphate + Malonyl-CoA (R00742, EC 6.4.1.2). Catalysed by acetyl-CoA carboxylase, biotin carboxylase subunit: LRHK_2110; acetyl-CoA carboxylase carboxyl transferase subunit alpha: LRHK_2108; acetyl-CoA carboxylase carboxyl transferase subunit beta: accD (LRHK_2109); acetyl-CoA carboxylase biotin carboxyl carrier protein: accB (LRHK_2112).
- Fumarate <=> (S)-Malate. (S)-Malate <=> Fumarate + H2O (R01082, EC 4.2.1.2). Catalysed by fumarate hydratase, class II: LRHK_2417.
- Acetoacetyl-CoA <=> Acetyl-CoA. 2 Acetyl-CoA <=> CoA + Acetoacetyl-CoA (R00238, EC 2.3.1.9). Catalysed by acetyl-CoA C-acetyltransferase: thlA (LRHK_1815).
- D-Erythrose 4-phosphate + Glycerone phosphate => Sedoheptulose 1,7-bisphosphate. Sedoheptulose 1,7-bisphosphate <=> Glycerone phosphate + D-Erythrose 4-phosphate (R01829, EC 4.1.2.13). Catalysed by fructose-bisphosphate aldolase, class II: LRHK_189, LRHK_402, LRHK_416, LRHK_425, LRHK_462, LRHK_533.
- Pyruvate => Phosphoenolpyruvate. ATP + Pyruvate + Orthophosphate <=> AMP + Phosphoenolpyruvate + Diphosphate (R00206, EC 2.7.9.1). Catalysed by pyruvate, orthophosphate dikinase: ppdK (LRHK_2353).
- Pyruvate => Oxaloacetate. ATP + Pyruvate + HCO3- <=> ADP + Orthophosphate + Oxaloacetate (R00344, EC 6.4.1.1). Catalysed by pyruvate carboxylase: pyc (LRHK_1321).
- Glycine => L-Serine. 5,10-Methylenetetrahydrofolate + Glycine + H2O <=> Tetrahydrofolate + L-Serine (R00945, EC 2.1.2.1). Catalysed by glycine hydroxymethyltransferase: LRHK_1165.
- Hydroxypyruvate => D-Glycerate. D-Glycerate + NAD+ <=> Hydroxypyruvate + NADH + H+ (R01388, EC 1.1.1.29). Catalysed by glycerate dehydrogenase: LRHK_2982.
- Glycine => Ammonia. Glycine + Tetrahydrofolate + NAD+ <=> 5,10-Methylenetetrahydrofolate + Ammonia + CO2 + NADH + H+ (R01221, EC 1.4.1.27). Catalysed by dihydrolipoyl dehydrogenase: lpdA (LRHK_1313).
- (S)-Malate <=> Pyruvate. (S)-Malate + NAD+ <=> Pyruvate + CO2 + NADH + H+ (R00214, EC 1.1.1.38). Catalysed by malate dehydrogenase (oxaloacetate-decarboxylating): LRHK_2977.
- Formate + Tetrahydrofolate => 10-Formyltetrahydrofolate. Tetrahydrofolate + Formate + ATP <=> ADP + Orthophosphate + 10-Formyltetrahydrofolate (R00943, EC 6.3.4.3). Catalysed by formate--tetrahydrofolate ligase: LRHK_1465.
- 10-Formyltetrahydrofolate => 5,10-Methenyltetrahydrofolate. 5,10-Methenyltetrahydrofolate + H2O <=> 10-Formyltetrahydrofolate + H+ (R01655, EC 3.5.4.9). Catalysed by methylenetetrahydrofolate dehydrogenase (NADP+) / methenyltetrahydrofolate cyclohydrolase: LRHK_1654.
- 5,10-Methenyltetrahydrofolate => 5,10-Methylenetetrahydrofolate. 5,10-Methylenetetrahydrofolate + NADP+ <=> 5,10-Methenyltetrahydrofolate + NADPH (R01220, EC 1.5.1.5). Catalysed by methylenetetrahydrofolate dehydrogenase (NADP+) / methenyltetrahydrofolate cyclohydrolase: LRHK_1654.
- 5,10-Methylenetetrahydrofolate => 5-Methyltetrahydrofolate. 5-Methyltetrahydrofolate + NAD+ <=> 5,10-Methylenetetrahydrofolate + NADH + H+ (R07168, EC 1.5.1.54). Catalysed by methylenetetrahydrofolate reductase (NADH): metF (LRHK_593).
- 3-Oxopropanoate => Acetyl-CoA. 3-Oxopropanoate + CoA + NAD+ <=> Acetyl-CoA + CO2 + NADH + H+ (R00705, EC 1.2.1.18, 1.2.1.27). Catalysed by malonate-semialdehyde dehydrogenase (acetylating) / methylmalonate-semialdehyde dehydrogenase: mmsA (LRHK_264).
- 3-Oxopropanoate => Acetyl-CoA. 3-Oxopropanoate + CoA + NADP+ <=> Acetyl-CoA + CO2 + NADPH + H+ (R00706, EC 1.2.1.18). Catalysed by malonate-semialdehyde dehydrogenase (acetylating) / methylmalonate-semialdehyde dehydrogenase: mmsA.
- Oxaloacetate => Phosphoenolpyruvate. ATP + Oxaloacetate <=> ADP + Phosphoenolpyruvate + CO2 (R00341, EC 4.1.1.49). Catalysed by phosphoenolpyruvate carboxykinase (ATP): LRHK_1852.
- Dihydrolipoylprotein => Lipoylprotein. Dihydrolipoylprotein + NAD+ <=> Lipoylprotein + NADH + H+ (R03815, EC 1.8.1.4). Catalysed by dihydrolipoyl dehydrogenase: lpdA.
- 3-Phospho-D-glycerate => 3-Phosphonooxypyruvate. 3-Phospho-D-glycerate + NAD+ <=> 3-Phosphonooxypyruvate + NADH + H+ (R01513, EC 1.1.1.95). Catalysed by D-3-phosphoglycerate dehydrogenase / 2-oxoglutarate reductase: LRHK_413.
- D-Ribose 5-phosphate <=> 5-Phospho-alpha-D-ribose 1-diphosphate. ATP + D-Ribose 5-phosphate <=> AMP + 5-Phospho-alpha-D-ribose 1-diphosphate (R01049, EC 2.7.6.1). Catalysed by ribose-phosphate pyrophosphokinase: prs (LRHK_2673), prs (LRHK_2988).
- Pyruvate => Acetyl-CoA. Pyruvate + CoA + NAD+ <=> Acetyl-CoA + CO2 + NADH + H+ (R00209, EC 1.2.1.104). Catalysed by pyruvate dehydrogenase E1 component subunit alpha: pdhA (LRHK_1310); pyruvate dehydrogenase E1 component subunit beta: pdhB (LRHK_1311); dihydrolipoyl dehydrogenase: lpdA; pyruvate dehydrogenase E2 component (dihydrolipoyllysine-residue acetyltransferase): pdhC (LRHK_1312).
- 2-Oxoglutarate => Succinyl-CoA. 2-Oxoglutarate + CoA + NAD+ <=> Succinyl-CoA + CO2 + NADH + H+ (R08549, EC 1.2.1.105). Catalysed by dihydrolipoyl dehydrogenase: lpdA.
- alpha-D-Glucose 6-phosphate <=> beta-D-Fructose 6-phosphate (R02740, EC 5.3.1.9). Catalysed by glucose-6-phosphate isomerase: LRHK_1129.
- L-Serine => Ammonia + Pyruvate. L-Serine <=> Pyruvate + Ammonia (R00220, EC 4.3.1.17). Catalysed by L-serine dehydratase: sdaAB (LRHK_1209), sdaAA (LRHK_1210).
- D-Gluconic acid => 6-Phospho-D-gluconate. ATP + D-Gluconic acid <=> ADP + 6-Phospho-D-gluconate (R01737, EC 2.7.1.12). Catalysed by gluconokinase: gntK (LRHK_277).
- Links beta-D-Glucose and D-Glucono-1,5-lactone. beta-D-Glucose + NAD+ <=> D-Glucono-1,5-lactone + NADH + H+ (R01520, EC 1.1.1.47). Catalysed by glucose 1-dehydrogenase: gdhB (LRHK_2188).
- Links beta-D-Glucose and D-Glucono-1,5-lactone. beta-D-Glucose + NADP+ <=> D-Glucono-1,5-lactone + NADPH + H+ (R01521, EC 1.1.1.47). Catalysed by glucose 1-dehydrogenase: gdhB.

Name of this pathway: Carbon metabolism - Lacticaseibacillus rhamnosus ATCC 8530
KEGG pathway lra01200
Class: Pathway map

Carbon metabolism is the most basic aspect of life. This map presents an overall view of central carbon metabolism, where the number of carbons is shown for each compound denoted by a circle, excluding a cofactor (CoA, CoM, THF, or THMPT) that is replaced by an asterisk. The map contains carbon utilization pathways of glycolysis (map00010), pentose phosphate pathway (map00030), and citrate cycle (map00020), and six known carbon fixation pathways (map00710 and map00720) as well as some pathways of methane metabolism (map00680). The six carbon fixation pathways are: (1) reductive pentose phosphate cycle (Calvin cycle) in plants and cyanobacteria that perform oxygenic photosynthesis, (2) reductive citrate cycle in photosynthetic green sulfur bacteria and some chemolithoautotrophs, (3) 3-hydroxypropionate bi-cycle in photosynthetic green nonsulfur bacteria, two variants of 4-hydroxybutyrate pathways in Crenarchaeota called (4) hydroxypropionate-hydroxybutyrate cycle and (5) dicarboxylate-hydroxybutyrate cycle, and (6) reductive acetyl-CoA pathway in methanogenic bacteria.

[Modules complete in this genome]
- Cysteine biosynthesis, serine => cysteine (M00021)
- Glycolysis, core module involving three-carbon compounds (M00002)
- PRPP biosynthesis, ribose-5P => PRPP (M00005)
- Pentose phosphate pathway, oxidative phase, glucose-6P => ribulose-5P (M00006)
- Glycolysis (Embden-Meyerhof pathway), glucose => pyruvate (M00001)
- Phosphate acetyltransferase-acetate kinase pathway, acetyl-CoA => acetate (M00579)
- Pyruvate oxidation, pyruvate => acetyl-CoA (M00307)
